One subsystem of 29391.22 (emmamglass/Bacterial_Pathogens_GENRE_Database), a genome-scale metabolic model of Gemella morbillorum: 9 reactions and 7 genes.
The model file names no subsystems; reactions are grouped by the subsystem or pathway that their identifiers have in BiGG, VMH, KEGG or MetaCyc, so a group may be only a fragment of its pathway.
Gene identifiers with a prefix, such as sdz:Asd1617_00381, appear to be sequence matches in KEGG and can belong to other species.

1. (R)-Pantoate:NADP+ 2-oxidoreductase, EC 1.1.1.169
   Pantoate + NADP <-> 2-Dehydropantoate + NADPH + H+  (cytosol)
   Genes: sdz:Asd1617_00381 or gmo:NCTC11323_01109

2. CoA:apo-[acyl-carrier-protein] pantetheinephosphotransferase, EC 2.7.8.-, 2.7.8.7
   apo-ACP + CoA <-> Adenosine 3-5-bisphosphate + ACP  (cytosol)
   Genes: gmo:NCTC11323_00744

3. ATP:pantothenate 4'-phosphotransferase, EC 2.7.1.33, 2.7.1.34
   Pantetheine + ATP <-> Phosphopantetheine + ADP + H+  (cytosol)
   Genes: gmo:NCTC11323_01485

4. Pantetheine-Phosphate Adenylyltransferase, EC 2.7.7.3
   ATP + Phosphopantetheine -> PPi + Dephospho-CoA  (cytosol)
   Genes: gmo:NCTC11323_00537

5. Dephospho-Coa Kinase, EC 2.7.1.24
   Dephospho-CoA + ATP -> ADP + CoA + H+  (cytosol)
   Genes: gmo:NCTC11323_01088

6. ATP:pantothenate 4'-phosphotransferase, EC 2.7.1.33
   PAN + ATP <-> ADP + H+ + 4-phosphopantothenate  (cytosol)
   Genes: gmo:NCTC11323_01485

7. (R)-4'-Phosphopantothenate:L-Cysteine Ligase, EC 6.3.2.5
   4-phosphopantothenate + CTP + L-Cysteine -> PPi + CMP + 2 H+ + (R)-4'-Phosphopantothenoyl-L-cysteine  (cytosol)
   Genes: gmo:NCTC11323_00871

8. N-[(R)-4'-Phosphopantothenoyl]-L-cysteine carboxy-lyase, EC 4.1.1.36
   (R)-4'-Phosphopantothenoyl-L-cysteine + H+ -> Phosphopantetheine + CO2  (cytosol)
   Genes: gmo:NCTC11323_00871

9. ATP:pantothenate 4'-phosphotransferase, EC 2.7.1.33
   N-Pantothenoylcysteine + ATP <-> ADP + H+ + (R)-4'-Phosphopantothenoyl-L-cysteine  (cytosol)
   Genes: gmo:NCTC11323_01485

Subsystem: Pantothenate and CoA biosynthesis